SRR9206407.asm1 (Gibbons-Lab/2021_microbiome_course_data): Cysteine Metabolism
Organism: an organism or community that the file does not name
17 reactions and 28 genes.
The model file names no subsystems; reactions are grouped by the subsystem or pathway that their identifiers have in BiGG, VMH, KEGG or MetaCyc, so a group may be only a fragment of its pathway.

1. 3-sulfino-alanine transaminase (irreversible) (3SALATAi), EC 2.6.1.1
   3-Sulfino-L-alanine + 2-Oxoglutarate + H+ ⇌ 3-Sulfinopyruvate + L-Glutamate  (cytosol)
   Genes: k141_14_39 or k141_33_34
   MetaNetX MNXR94980

2. Alanyl aminopeptidase (cys-gly) (AMPTASECG), EC 3.4.11.1, 3.4.11.2, 3.4.11.23, 3.4.13.-, 3.4.13.18
   Cys Gly + H2O → L-Cysteine + Glycine  (cytosol)
   Genes: k141_10_90 or k141_24_103 or k141_66_153 or (k141_47_59 and k141_58_36)
   Rhea 28783, 28784; KEGG R00899; MetaNetX MNXR95828

3. Cysteine Desulfhydrase (CYSDS), EC 4.4.1.1, 4.4.1.28, 4.4.1.8
   L-Cysteine + H2O → Hydrogen sulfide + Ammonium + Pyruvate  (cytosol)
   Genes: k141_27_16 or k141_33_19 or k141_61_226 or k141_61_227 or k141_66_174
   Rhea 24931, 24932; KEGG R00782; MetaNetX MNXR96994

4. Cysteine synthase (CYSS), EC 2.5.1.47, 2.5.1.65
   O-Acetyl-L-serine + Hydrogen sulfide → Acetate + L-Cysteine + H+  (cytosol)
   Genes: k141_49_86 or k141_60_9 or k141_66_174
   Rhea 14829, 14830; KEGG R00897; MetaNetX MNXR97007

5. Cysteine desulfurase (CYSDSF)
   L-Cysteine ⇌ L-Alanine + Sulfur  (cytosol)
   Genes: k141_22_40
   MetaNetX MNXR138195

6. Cysteine transaminase (CYSTA), EC 2.6.1.1, 2.6.1.3
   2-Oxoglutarate + L-Cysteine → L-Glutamate + Mercaptopyruvate  (cytosol)
   Genes: k141_14_39 or k141_26_23 or k141_33_34
   Rhea 17441, 17442; KEGG R00895, R00896; MetaNetX MNXR96990

7. Cysteine synthase (CYSS_2), EC 2.5.1.47, 2.5.1.65
   O-Acetyl-L-serine + Hydrogen sulfide → Acetate + L-Cysteine + H+  (cytosol)
   Genes: k141_49_86
   Rhea 14829, 14830; KEGG R00897; MetaNetX MNXR97007

8. ASPA2
   3-Sulfino-L-alanine + 2-Oxoglutarate + H+ → 3-Sulfinopyruvate + L-Glutamate  (cytosol)
   Genes: k141_14_39

9. Sulfate adenyltransferase (SADT2), EC 2.7.7.4
   ATP + GTP + H2O + Sulfate → Adenosine 5'-phosphosulfate + GDP + Phosphate + Diphosphate  (cytosol)
   Genes: k141_5_17 and k141_5_18
   MetaNetX MNXR104241

10. Adenylyl-sulfate kinase (ADSK), EC 2.7.1.25
   Adenosine 5'-phosphosulfate + ATP → ADP + H+ + 3'-Phosphoadenylyl sulfate  (cytosol)
   Genes: k141_5_16 or k141_5_18 or (k141_5_17 and k141_5_18)
   Rhea 24152, 24153; KEGG R00509; MetaNetX MNXR95159

11. Phosphoadenylyl-sulfate reductase (thioredoxin) (PAPSR), EC 1.8.4.8
   3'-Phosphoadenylyl sulfate + Reduced thioredoxin → 2 H+ + Adenosine 3',5'-bisphosphate + Sulfite + Oxidized thioredoxin  (cytosol)
   Genes: k141_16_70 or k141_17_79 or k141_34_47
   KEGG R02021; MetaNetX MNXR102376

12. 3',5'-bisphosphate nucleotidase (BPNT), EC 3.1.3.7, 3.1.3.97
   H2O + Adenosine 3',5'-bisphosphate → AMP + Phosphate  (cytosol)
   Genes: k141_5_13
   Rhea 10040, 10041; KEGG R00188; MetaNetX MNXR96321

13. Sulfite reductase (NADPH2) (SULR), EC 1.8.1.2
   5 H+ + 3 NADPH + Sulfite → 3 H2O + Hydrogen sulfide + 3 NADP+  (cytosol)
   Genes: k141_27_6 or k141_31_92
   Rhea 13801, 13802; KEGG R00858; MetaNetX MNXR104650

14. Serine O-acetyltransferase (SERAT), EC 2.3.1.30
   Acetyl-CoA + L-Serine ⇌ O-Acetyl-L-serine + CoA  (cytosol)
   Genes: k141_35_16 or k141_38_109 or k141_9_57
   Rhea 24560, 24561; KEGG R00586; MetaNetX MNXR104275

15. Cysteine synthase  Thiosulfate (AHSERL4), EC 2.5.1.47, 2.5.1.49, 4.2.99.8
   O-Acetyl-L-serine + Reduced thioredoxin + Thiosulfate → Acetate + L-Cysteine + H+ + Sulfite + Oxidized thioredoxin  (cytosol)
   Genes: k141_49_86 or k141_66_174
   KEGG R04859; MetaNetX MNXR95636

16. O-acetyl-L-serine sulfhydrylase (SLCYSS), EC 2.5.1.47
   O-Acetyl-L-serine + Thiosulfate → Acetate + S-Sulfo-L-cysteine  (cytosol)
   Genes: k141_49_86 or k141_66_174
   Rhea 30891, 30892; KEGG R03132; MetaNetX MNXR95415

17. S-sulfo-L-cysteine sulfite lyase (SCYSSL)
   2 Reduced glutathione + S-Sulfo-L-cysteine → L-Cysteine + Oxidized glutathione + H+ + Sulfite  (cytosol)
   MetaNetX MNXR104299